AGORA2 Escherichia coli 174750: genome-scale metabolic model of Escherichia coli 174750 (version 2.01)
AGORA2 reconstructs the metabolism of human-associated microbes: drafts from KBase/ModelSEED refined with the DEMETER pipeline (Heinken et al. 2023, PMID 36658342).

The model has 3624 reactions, 3142 metabolites and 1425 genes. Metabolites by compartment: cytosol 2010, extracellular space 566, periplasm 566.

Subsystems (reactions, genes):
- Transport, periplasmatic: 1166, 0
- Exchange/demand reaction: 587, 114
- Glycerophospholipid metabolism: 205, 73
- Drug metabolism: 184, 3
- Fatty acid synthesis: 133, 15
- Nucleotide interconversion: 85, 75
- Arginine and proline metabolism: 45, 65
- Cell wall biosynthesis: 39, 39
- Glycolysis/gluconeogenesis: 38, 70
- Reactions with no subsystem: 38, 18
- Xenobiotics metabolism: 35, 42
- Phenylalanine metabolism: 34, 40
- Pyruvate metabolism: 34, 70
- Valine, leucine, and isoleucine metabolism: 32, 39
- Pentose phosphate pathway: 30, 41
- Lipopolysaccharide biosynthesis: 30, 32
- Methionine and cysteine metabolism: 29, 38
- Folate metabolism: 29, 34
- Pentose and glucuronate interconversions: 28, 49
- Ubiquinone and other terpenoid-quinone biosynthesis: 28, 17
- Fructose and mannose metabolism: 27, 54
- Starch and sucrose metabolism: 27, 34
- Citric acid cycle: 26, 39
- Flavonoid, isoflavonoid, and polyphenol metabolism: 24, 21
- Pyrimidine synthesis: 23, 22
- Lysine metabolism: 22, 25
- Glycine, serine, alanine, and threonine metabolism: 22, 37
- Glyoxylate and dicarboxylate metabolism: 21, 43
- Fatty acid oxidation: 21, 23
- Vitamin B12 metabolism: 21, 15
- Terpenoid backbone biosynthesis: 20, 16
- Tyrosine metabolism: 19, 32
- Biotin metabolism: 19, 12
- NAD metabolism: 19, 25
- Propanoate metabolism: 18, 37
- Tryptophan metabolism: 18, 27
- Peptide metabolism: 18, 10
- Purine catabolism: 17, 25
- Aminosugar metabolism: 17, 31
- Histidine metabolism: 17, 21
- Pyrimidine catabolism: 16, 20
- Vitamin B6 metabolism: 15, 18
- Miscellaneous: 15, 29
- Thiamine metabolism: 15, 21
- Vitamin B2 metabolism: 15, 18
- Galactose metabolism: 15, 20
- CoA synthesis: 13, 11
- Glutamate metabolism: 13, 29
- Purine synthesis: 13, 14
- Sulfur metabolism: 12, 20
- Alanine and aspartate metabolism: 12, 18
- Glutathione metabolism: 11, 24
- Inositol phosphate metabolism: 11, 10
- Urea cycle: 10, 21
- Sphingolipid metabolism: 10, 6
- Butanoate metabolism: 9, 10
- Heme synthesis: 9, 12
- Ascorbate and aldarate metabolism: 8, 13
- Beta-alanine metabolism: 8, 19
- Plant polysaccharide degradation: 7, 6
- Nitrogen metabolism: 7, 6
- Aminobenzoate degradation: 6, 6
- Bile acid metabolism: 6, 2
- Nucleotide sugar metabolism: 6, 21
- N-glycan degradation: 6, 5
- Others: 6, 8
- Vitamin A metabolism: 6, 12
- Methane metabolism: 5, 8
- Cholesterol metabolism: 5, 5
- O-glycan degradation: 5, 2
- Unassigned: 5, 8
- Nucleotide salvage pathway: 4, 6
- Phenylpropanoid biosynthesis: 4, 2
- Squalene and cholesterol synthesis: 4, 7
- Geraniol degradation: 4, 8
- Fluorobenzoate degradation: 3, 1
- Benzoate degradation: 3, 2
- Tetrahydrobiopterin metabolism: 3, 2
- Primary amine metabolism: 3, 4
- Fatty acid biosynthesis: 3, 2
- ROS detoxification: 3, 9
- Zeatin biosynthesis: 2, 2
- Toluene degradation: 2, 3
- Atrazine degradation: 2, 2
- Oxidative phosphorylation: 2, 3
- Steroid metabolism: 2, 4
- Biosynthesis of siderophore group nonribosomal peptides: 2, 4
- Polyketide sugar unit biosynthesis: 2, 1
- Diterpenoid biosynthesis: 2, 1
- tRNA Charging: 2, 3
- Bile acid synthesis: 2, 10
- Taurine and hypotaurine metabolism: 2, 7
- Histone phosphorylation: 2, 5
- Limonene and pinene degradation: 2, 2
- Naphthalene degradation: 2, 4
- CoA catabolism: 2, 3
- Selenoamino acid metabolism: 2, 5
- Carbon fixation pathways in prokaryotes: 1, 4
- Glycine, serine and threonine metabolism: 1, 1
- Transport, extracellular: 1, 0
- C5-branched dibasic acid metabolism: 1, 2
- Nicotine degradation: 1, 1
- Heparan sulfate degradation: 1, 2
- Glycosphingolipid metabolism: 1, 1
- Arachidonic acid metabolism: 1, 2
- D-Arginine and D-ornithine metabolism: 1, 2
- Cyanoamino acid metabolism: 1, 2
- Lipoate metabolism: 1, 2
- Carbon fixation in photosynthetic organisms: 1, 1
- Isoquinoline alkaloid biosynthesis: 1, 1